One subsystem of halo_metacycmodel_50 (Halo-GEM), a genome-scale metabolic model of an organism that the file does not name: 3 reactions and 7 genes.

1. 2-oxoglutaramate amidase;2-oxoglutaramate omega-amidase;2-ketoglutaramate amidase, EC 3.5.1.111
   2-oxoglutaramate + H2O -> 2-oxoglutarate + ammonium  (system)
   Genes: g0725 or g1045 or g3767
   Evidence: PMID 21288482

2. 4-aminobutyrate transaminase;gamma-aminobutyrate transaminase;4-aminobutyrate aminotransferase, EC 2.6.1.19
   2-oxoglutarate + 4-aminobutanoate <-> L-glutamate + succinate semialdehyde  (system)
   Genes: g1461 or g1605

3. NADP+-dependent succinate-semialdehyde dehydrogenase;succinate semialdehyde dehydrogenase;succinate-semialdehyde dehydrogenase (NADP+), EC 1.2.1.79
   NADP+ + succinate semialdehyde + H2O -> NADPH + 2 H+ + succinate  (system)
   Genes: g0506 or g1462

Subsystem: nicotine degradation I (pyridine pathway)